AGORA2 Escherichia coli DEC14A: Starch and sucrose metabolism
Organism: Escherichia coli DEC14A
27 reactions and 32 genes.

reaction | equation | compartment | EC | gene rule | PMID
1,4-beta-D-Glucan glucohydrolase | cellobiose + H2O -> 2 D-glucose | cytosol | 3.2.1.21 | WP_000871512.1 | -
beta-glucosidase (methyl-alpha-D-glucoside) | H2O + alpha-Methyl-D-glucoside <-> D-glucose + methanol | cytosol | 3.2.1.21 | WP_000871512.1 | -
beta-glucosidase | H2O + beta-Methylglucoside <-> D-glucose + methanol | cytosol | 3.2.1.21 | WP_000871512.1 | -
Maltose phosphorylase | Maltose + phosphate <-> beta D-Glucose 1-phosphate + D-glucose | cytosol | 2.4.1.8 | BE34_RS15795 and BE34_RS15795 | -
alpha,alpha-Trehalose:orthophosphate beta-D-glucosyltransferase | phosphate + Trehalose <-> beta D-Glucose 1-phosphate + D-glucose | cytosol | 2.4.1.64 | BE34_RS15795 and BE34_RS15795 | -
Sucrose:sucrose 1F-beta-D-fructosyltransferase | 2 Sucrose <-> 1F-beta-D-Fructosylsucrose + D-glucose | cytosol | - | BE34_RS17510 or WP_001297200.1 | -
beta-glucoside kinase, cellobiose kinase | ATP + cellobiose -> 6-Phospho-beta-D-glucosyl-(1,4)-D-glucose + ADP + H+ | cytosol | - | WP_001116546.1 or BE34_RS16695 | -
glycogen synthase (ADPGlc) | ADP alpha-D-glucoside(2-) -> ADP + Glycogen + H+ | cytosol | 2.4.1.21 | BE34_RS05375 | -
glycogen phosphorylase | Glycogen + phosphate -> D-Glucose 1-phosphate | cytosol | - | WP_000081909.1 or BE34_RS05435 | -
3 phospho D glyceroyl phosphate alpha D glucose 1 phosphate 6 phosphotransferase | 3-Phospho-D-glyceroyl phosphate + D-Glucose 1-phosphate -> 3-Phospho-D-glycerate + Alpha-D-Glucose 1,6-bisphosphate | cytosol | - | BE34_RS03835 | -
D Glucose 1 phosphate D glucose 1 phosphate 6 phosphotransferase irreversible | 2 D-Glucose 1-phosphate + H+ -> Alpha-D-Glucose 1,6-bisphosphate + D-glucose | cytosol | - | WP_001296796.1 | -
Maltodextrin phosphorylase (maltopentaose) | maltopentaose + phosphate <-> D-Glucose 1-phosphate + Maltotetraose | cytosol | 2.4.1.1 | WP_000081909.1 or BE34_RS05435 | -
Maltodextrin phosphorylase (maltohexaose) | Maltohexaose + phosphate <-> D-Glucose 1-phosphate + maltopentaose | cytosol | 2.4.1.1 | WP_000081909.1 or BE34_RS05435 | -
Maltodextrin phosphorylase (maltoheptaose) | maltoheptaose + phosphate <-> D-Glucose 1-phosphate + Maltohexaose | cytosol | 2.4.1.1 | WP_000081909.1 or BE34_RS05435 | -
Amylomaltase (maltohexaose) | Maltose + Maltohexaose -> D-glucose + maltoheptaose | cytosol | 2.4.1.25 | BE34_RS05440 | -
Amylomaltase (maltopentaose) | Maltose + maltopentaose -> D-glucose + Maltohexaose | cytosol | 2.4.1.25 | BE34_RS05440 | -
Amylomaltase (maltotetraose) | Maltose + Maltotetraose -> D-glucose + maltopentaose | cytosol | 2.4.1.25 | BE34_RS05440 | -
maltose-6-phosphate hydrolase | H2O + Maltose 6-phosphate -> D-Glucose 6-phosphate + D-glucose | cytosol | 3.2.1.122 | - | -
alpha,alpha-trehalose-phosphate synthase (UDP-forming) | D-Glucose 6-phosphate + UDPglucose -> H+ + alpha,alpha-Trehalose 6-phosphate + UDP | cytosol | 2.4.1.15 | BE34_RS12925 | -
trehalose-6-phosphate hydrolase | H2O + alpha,alpha-Trehalose 6-phosphate -> D-Glucose 6-phosphate + D-glucose | cytosol | 3.2.1.93 | BE34_RS01235 | -
trehalose-phosphatase | H2O + alpha,alpha-Trehalose 6-phosphate -> phosphate + Trehalose | cytosol | 3.1.3.12 | BE34_RS12920 | -
maltose trehalose isomerase | Trehalose <-> Maltose | cytosol | 5.4.99.16 | BE34_RS08075 or WP_000064248.1 | -
Amylomaltase (maltotriose) | Maltose + maltotriose -> D-glucose + Maltotetraose | cytosol | 2.4.1.25 | BE34_RS05440 | -
Alpha-Glucosidase | H2O + Maltose -> 2 D-glucose | cytosol | 3.2.1.20 | WP_000695479.1 or BE34_RS20140 or (BE34_RS13115 or BE34_RS18710 or WP_000648996.1 or WP_000281539.1) | -
maltose O-acetyltransferase | Acetyl-CoA + Maltose <-> Acetyl-maltose + CoA | cytosol | 2.3.1.79 | WP_000102568.1 or BE34_RS19870 | -
Alpha, Alpha-Trehalase | H2O + Trehalose -> 2 D-glucose | cytosol | 3.2.1.28 | (WP_000841714.1 or WP_000934203.1 or BE34_RS16375) or BE34_RS04955 or (WP_000945878.1 or BE34_RS14280) | -
UDPglucose Pyrophosphohydrolase | H2O + UDPglucose -> D-Glucose 1-phosphate + 2 H+ + UMP | cytosol | 3.6.1.45, 3.6.1.8, 3.6.1.9 | BE34_RS19770 | -